Lactobacillus reuteri DSM 20016 (Tjmoutinho/Lactobacillus): Transport
Organism: Limosilactobacillus reuteri subsp. reuteri JCM 1112 = DSM 20016
82 reactions and 52 genes.
The model file names no subsystems; reactions are grouped by the subsystem or pathway that their identifiers have in BiGG, VMH, KEGG or MetaCyc, so a group may be only a fragment of its pathway.

1. hydrogenase (ubiquinone-8: 2 protons) (rxn10118_c), EC 1.18.99.1
   2 H+ [cytosol] + H2 [cytosol] + Ubiquinone-8 [cytosol] -> 2 H+ [extracellular] + Ubiquinol-8 [cytosol]
   Genes: 557436_._4_._peg_._520

2. L-methionine R-oxide transport via ABC system (rxn05614_c)
   H2O [cytosol] + ATP [cytosol] + L-methionine R-oxide [extracellular] -> ADP [cytosol] + Phosphate [cytosol] + H+ [cytosol] + L-methionine R-oxide [cytosol]
   Genes: (557436_._4_._peg_._1211 or 557436_._4_._peg_._1603 or 557436_._4_._peg_._201) and 557436_._4_._peg_._199

3. Lead (Pb+2) ABC transporter (rxn10344_c)
   H2O [cytosol] + ATP [cytosol] + Pb [cytosol] -> ADP [cytosol] + Phosphate [cytosol] + H+ [cytosol] + Pb [extracellular]
   Genes: 557436_._4_._peg_._1441 or 557436_._4_._peg_._1442 or 557436_._4_._peg_._187 or 557436_._4_._peg_._444

4. glycine transport in/out via proton symport (rxn05582_c), EC 2.A.3.1.-
   Glycine [extracellular] + H+ [extracellular] <-> Glycine [cytosol] + H+ [cytosol]
   Genes: 557436_._4_._peg_._105 or 557436_._4_._peg_._1315

5. salicin transport via PEP:Pyr PTS (rxn05647_c)
   Phosphoenolpyruvate [cytosol] + Salicin [extracellular] <-> Pyruvate [cytosol] + Salicin-6P [cytosol]
   Genes: 557436_._4_._peg_._1338 or 557436_._4_._peg_._473

6. D-glucosamine transport via PEP:Pyr PTS (rxn05569_c)
   Phosphoenolpyruvate [cytosol] + GLUM [extracellular] <-> Pyruvate [cytosol] + D-Glucosamine phosphate [cytosol]
   Genes: 557436_._4_._peg_._1338 or 557436_._4_._peg_._473

7. D-fructose transport via PEP:Pyr PTS (rxn05560_c)
   Phosphoenolpyruvate [cytosol] + D-Fructose [extracellular] <-> Pyruvate [cytosol] + D-fructose-1-phosphate [cytosol]
   Genes: 557436_._4_._peg_._1338 or 557436_._4_._peg_._473

8. mannitol transport via PEP:Pyr PTS (rxn05617_c)
   Phosphoenolpyruvate [cytosol] + D-Mannitol [extracellular] <-> Pyruvate [cytosol] + D-mannitol-1-phosphate [cytosol]
   Genes: 557436_._4_._peg_._1338 or 557436_._4_._peg_._473

9. maltose transport via PEP:Pyr PTS (rxn05607_c)
   Phosphoenolpyruvate [cytosol] + Maltose [extracellular] <-> Pyruvate [cytosol] + maltose-6-phosphate [cytosol]
   Genes: 557436_._4_._peg_._1338 or 557436_._4_._peg_._473

10. sucrose transport via PEP:Pyr PTS (rxn05655_c)
   Phosphoenolpyruvate [cytosol] + Sucrose [extracellular] <-> Pyruvate [cytosol] + 6-Phosphosucrose [cytosol]
   Genes: 557436_._4_._peg_._1338 or 557436_._4_._peg_._473

11. Galactitol transport via PEP:Pyr PTS (rxn05567_c)
   Phosphoenolpyruvate [cytosol] + Dulcose [extracellular] <-> Pyruvate [cytosol] + Galactitol 1-phosphate [cytosol]
   Genes: (557436_._4_._peg_._1338 or 557436_._4_._peg_._473) and 557436_._4_._peg_._1689

12. N-Acetyl-D-glucosamine transport via PEP:Pyr PTS (rxn05485_c)
   Phosphoenolpyruvate [cytosol] + N-Acetyl-D-glucosamine [extracellular] <-> Pyruvate [cytosol] + N-Acetyl-D-glucosamine 6-phosphate [cytosol]
   Genes: 557436_._4_._peg_._1338 or 557436_._4_._peg_._473

13. arbutin transport via PEP:Pyr PTS (rxn05501_c)
   Phosphoenolpyruvate [cytosol] + Ursin [extracellular] <-> Pyruvate [cytosol] + Arbutin-6P [cytosol]
   Genes: 557436_._4_._peg_._1338 or 557436_._4_._peg_._473

14. D-sorbitol transport via PEP:Pyr PTS (rxn10184_c)
   Phosphoenolpyruvate [cytosol] + Sorbitol [extracellular] <-> Pyruvate [cytosol] + Sorbitol 6-phosphate [cytosol]
   Genes: 557436_._4_._peg_._1338 or 557436_._4_._peg_._473

15. D-mannose transport via PEP:Pyr PTS (rxn05610_c)
   Phosphoenolpyruvate [cytosol] + D-Mannose [extracellular] <-> Pyruvate [cytosol] + D-mannose-6-phosphate [cytosol]
   Genes: 557436_._4_._peg_._1338 or 557436_._4_._peg_._473

16. D-glucose transport via PEP:Pyr PTS (rxn05226_c)
   D-Glucose [extracellular] + Phosphoenolpyruvate [cytosol] <-> Pyruvate [cytosol] + D-glucose-6-phosphate [cytosol]
   Genes: 557436_._4_._peg_._1338 or 557436_._4_._peg_._473

17. trehalose transport via PEP:Pyr PTS (rxn02005_c)
   Phosphoenolpyruvate [cytosol] + TRHL [extracellular] <-> Pyruvate [cytosol] + Trehalose 6-phosphate [cytosol]
   Genes: 557436_._4_._peg_._1338 or 557436_._4_._peg_._473

18. cellobiose transport via PEP:Pyr PTS (rxn05518_c)
   Phosphoenolpyruvate [cytosol] + CELB [extracellular] <-> Pyruvate [cytosol] + cellobiose 6-phoshate [cytosol]
   Genes: 557436_._4_._peg_._243

19. Cadmium-translocating P-type ATPase (rxn05516_c), EC 3.6.3.3, 3.6.3.46, 3.A.3.-.-
   H2O [cytosol] + ATP [cytosol] + Cd2+ [cytosol] -> ADP [cytosol] + Phosphate [cytosol] + H+ [cytosol] + Cd2+ [extracellular]
   Genes: 557436_._4_._peg_._1441 or 557436_._4_._peg_._1442 or 557436_._4_._peg_._187 or 557436_._4_._peg_._444

20. H2Ot5 (rxn05319_c)
   H2O [cytosol] -> H2O [extracellular]

21. Na+/glutamate symport (rxn05298_c)
   L-Glutamate [extracellular] + Na+ [extracellular] <-> L-Glutamate [cytosol] + Na+ [cytosol]
   Genes: 557436_._4_._peg_._1789

22. L-arabinose transport via proton symport (rxn05500_c)
   H+ [extracellular] + L-Arabinose [extracellular] <-> H+ [cytosol] + L-Arabinose [cytosol]
   Genes: 557436_._4_._peg_._494

23. D-gluconate transport via proton symport, reversible (rxn05571_c)
   H+ [extracellular] + GLCN [extracellular] <-> H+ [cytosol] + GLCN [cytosol]
   Genes: 557436_._4_._peg_._810

24. Ammonia transport via diffusion (rxn05466_c)
   NH3 [extracellular] <-> NH3 [cytosol]
   Genes: 557436_._4_._peg_._1426

25. arginine/ornithine antiporter (rxn10131_c)
   L-Arginine [extracellular] + Ornithine [cytosol] <-> L-Arginine [cytosol] + Ornithine [extracellular]
   Genes: 557436_._4_._peg_._1397 or 557436_._4_._peg_._1561 or 557436_._4_._peg_._1854 or 557436_._4_._peg_._462 or 557436_._4_._peg_._463

26. iron (II) transport via ABC system (rxn05555_c)
   H2O [cytosol] + ATP [cytosol] + Fe2+ [extracellular] -> ADP [cytosol] + Phosphate [cytosol] + H+ [cytosol] + Fe2+ [cytosol]
   Genes: 557436_._4_._peg_._898

27. phosphate-transporting ATPase (rxn05145_c), EC 3.6.3.27, 3.A.1.7.-, 7.3.2.1
   H2O [cytosol] + ATP [cytosol] + Phosphate [extracellular] <-> ADP [cytosol] + 2 Phosphate [cytosol] + H+ [cytosol]
   Genes: 557436_._4_._peg_._1581 and 557436_._4_._peg_._1582 and 557436_._4_._peg_._1583 and 557436_._4_._peg_._1584

28. nonpolar-amino-acid-transporting ATPase (rxn05219_c), EC 3.6.3.22
   H2O [cytosol] + ATP [cytosol] + L-Methionine [extracellular] -> ADP [cytosol] + Phosphate [cytosol] + L-Methionine [cytosol] + H+ [cytosol]
   Genes: (557436_._4_._peg_._1211 or 557436_._4_._peg_._1603 or 557436_._4_._peg_._201) and 557436_._4_._peg_._199

29. cytochrome oxidase bo3 (ubiquinol-8: 2.5 protons) (rxn10113_c)
   0.5 O2 [cytosol] + 2.5 H+ [cytosol] + Ubiquinol-8 [cytosol] -> H2O [cytosol] + 2.5 H+ [extracellular] + Ubiquinone-8 [cytosol]
   Genes: 557436_._4_._peg_._520 and 557436_._4_._peg_._521

30. zinc transport via ABC system (rxn05150_c), EC 3.A.1.15.-, 7.2.2.s
   H2O [cytosol] + ATP [cytosol] + Zn2+ [extracellular] -> ADP [cytosol] + Phosphate [cytosol] + Zn2+ [cytosol] + H+ [cytosol]
   Genes: 557436_._4_._peg_._226

31. D-serine transport via proton symport (rxn05649_c), EC 2.A.3.1.-
   H+ [extracellular] + D-Serine [extracellular] <-> H+ [cytosol] + D-Serine [cytosol]
   Genes: 557436_._4_._peg_._105 or 557436_._4_._peg_._1315

32. SERt2 (rxn05307_c), EC 2.A.42.-.-
   L-Serine [extracellular] + H+ [extracellular] <-> L-Serine [cytosol] + H+ [cytosol]
   Genes: 557436_._4_._peg_._105 or 557436_._4_._peg_._1315

33. D-xylose transport in via proton symport (rxn05671_c)
   H+ [extracellular] + Xylose [extracellular] <-> H+ [cytosol] + Xylose [cytosol]
   Genes: 557436_._4_._peg_._494

34. D-methionine transport via ABC system (rxn05183_c), EC 7.4.2.j
   H2O [cytosol] + ATP [cytosol] + D-Methionine [extracellular] -> ADP [cytosol] + Phosphate [cytosol] + H+ [cytosol] + D-Methionine [cytosol]
   Genes: (557436_._4_._peg_._1211 or 557436_._4_._peg_._1603 or 557436_._4_._peg_._201) and 557436_._4_._peg_._199

35. Xanthine ion-coupled transport (rxn05202_c), EC 2.A.40.-.-
   H+ [extracellular] + XAN [extracellular] <-> H+ [cytosol] + XAN [cytosol]
   Genes: 557436_._4_._peg_._1846

36. riboflavin transport in via proton symport (rxn05645_c)
   H+ [extracellular] + Riboflavin [extracellular] <-> H+ [cytosol] + Riboflavin [cytosol]
   Genes: 557436_._4_._peg_._772

37. D-alanine transport via proton symport (rxn05494_c), EC 2.A.3.1.-
   H+ [extracellular] + D-Alanine [extracellular] <-> H+ [cytosol] + D-Alanine [cytosol]
   Genes: (557436_._4_._peg_._105 or 557436_._4_._peg_._1315) or (557436_._4_._peg_._105 or 557436_._4_._peg_._1315)

38. D-galactose transport in via proton symport (rxn05566_c)
   H+ [extracellular] + Galactose [extracellular] <-> H+ [cytosol] + Galactose [cytosol]
   Genes: 557436_._4_._peg_._494 or 557436_._4_._peg_._418

39. cytosine transport in via proton symport (rxn05527_c)
   H+ [extracellular] + Cytosine [extracellular] <-> H+ [cytosol] + Cytosine [cytosol]
   Genes: 557436_._4_._peg_._165

40. Na+/malate symporter (rxn05207_c)
   L-Malate [extracellular] + Na+ [extracellular] <-> L-Malate [cytosol] + Na+ [cytosol]
   Genes: 557436_._4_._peg_._1544

41. Maltose permease MAL31 (rxn05605_c), EC 2.A.56.-.-
   H+ [extracellular] + L-Malate [extracellular] <-> H+ [cytosol] + L-Malate [cytosol]
   Genes: 557436_._4_._peg_._1544

42. L-lysine reversible transport via proton symport (rxn09674_c)
   L-Lysine [extracellular] + H+ [extracellular] <-> L-Lysine [cytosol] + H+ [cytosol]
   Genes: 557436_._4_._peg_._1515

43. ATP phosphohydrolase (ferric-ion-transporting) (rxn05195_c), EC 3.6.3.30, 7.2.2.e
   H2O [cytosol] + ATP [cytosol] + fe3 [extracellular] -> ADP [cytosol] + Phosphate [cytosol] + H+ [cytosol] + fe3 [cytosol]

44. Proton sodium antiport (rxn05209_c)
   H+ [cytosol] + Na+ [extracellular] <-> H+ [extracellular] + Na+ [cytosol]
   Genes: 557436_._4_._peg_._208 or 557436_._4_._peg_._1683 or (557436_._4_._peg_._1683 and 557436_._4_._peg_._173)

45. manganese transport in via proton symport (rxn05618_c), EC 2.A.55.-.-
   Mn2+ [extracellular] + H+ [extracellular] -> Mn2+ [cytosol] + H+ [cytosol]
   Genes: 557436_._4_._peg_._1571 or 557436_._4_._peg_._1881

46. cobalt transport in/out via permease (no H+) (rxn10474_c)
   Co2+ [cytosol] <-> Co2+ [extracellular]
   Genes: 557436_._4_._peg_._1844

47. L-methionine S-oxide transport via ABC system (rxn05613_c)
   H2O [cytosol] + ATP [cytosol] + L-Methionine S-oxide [extracellular] -> ADP [cytosol] + Phosphate [cytosol] + H+ [cytosol] + L-Methionine S-oxide [cytosol]
   Genes: (557436_._4_._peg_._1211 or 557436_._4_._peg_._1603 or 557436_._4_._peg_._201) and 557436_._4_._peg_._199

48. chlorideion transport out via diffusion (rxn10473_c)
   Cl- [cytosol] <-> Cl- [extracellular]
   Genes: 557436_._4_._peg_._1024

49. Transport of a-ketoglutarate, extracellular (rxn05493_c), EC 2.A.1.6.-
   2-Oxoglutarate [extracellular] + H+ [extracellular] <-> 2-Oxoglutarate [cytosol] + H+ [cytosol]
   Genes: 557436_._4_._peg_._1544

50. Mercury (Hg+2) ABC transporter (rxn10343_c)
   H2O [cytosol] + ATP [cytosol] + Hg2+ [cytosol] -> ADP [cytosol] + Phosphate [cytosol] + H+ [cytosol] + Hg2+ [extracellular]
   Genes: 557436_._4_._peg_._1441 or 557436_._4_._peg_._1442 or 557436_._4_._peg_._187 or 557436_._4_._peg_._444

51. cytochrome oxidase bd (menaquinol-8: 2 protons) (rxn10806_c)
   0.5 O2 [cytosol] + 2 H+ [cytosol] + Menaquinol 8 [cytosol] -> H2O [cytosol] + 2 H+ [extracellular] + Menaquinone 8 [cytosol]
   Genes: 557436_._4_._peg_._520 or 557436_._4_._peg_._521

52. Hypoxanthine ion-coupled transport (rxn05201_c)
   H+ [extracellular] + HYXN [extracellular] <-> H+ [cytosol] + HYXN [cytosol]
   Genes: 557436_._4_._peg_._514

53. Biotin ABC transporter (rxn05223_c)
   H2O [cytosol] + ATP [cytosol] + BIOT [extracellular] -> ADP [cytosol] + Phosphate [cytosol] + H+ [cytosol] + BIOT [cytosol]
   Genes: 557436_._4_._peg_._747

54. O2 transport via diffusion (rxn05468_c)
   O2 [extracellular] <-> O2 [cytosol]

55. Uracil permease (rxn05197_c), EC 2.A.40.-.-
   H+ [extracellular] + Uracil [extracellular] <-> H+ [cytosol] + Uracil [cytosol]
   Genes: 557436_._4_._peg_._476

56. ATP phosphohydrolase (polar-amino-acid-importing) (rxn05155_c), EC 3.6.3.21, 7.4.2.1
   H2O [cytosol] + ATP [cytosol] + L-Glutamine [extracellular] -> ADP [cytosol] + Phosphate [cytosol] + L-Glutamine [cytosol] + H+ [cytosol]
   Genes: 557436_._4_._peg_._104 or 557436_._4_._peg_._1526

57. Potassium uptake (rxn05206_c), EC 1.A.1.-.-
   K+ [extracellular] <-> K+ [cytosol]
   Genes: 557436_._4_._peg_._561

58. thiamine transport via ABC system (rxn05177_c), EC 7.6.2.p
   H2O [cytosol] + ATP [cytosol] + Thiamin [extracellular] -> ADP [cytosol] + Phosphate [cytosol] + H+ [cytosol] + Thiamin [cytosol]
   Genes: 557436_._4_._peg_._1680 and 557436_._4_._peg_._1681

59. CO2 transporter via diffusion (rxn05467_c)
   CO2 [extracellular] <-> CO2 [cytosol]

60. TYRt6 (rxn05301_c), EC 2.A.3.1.-
   H+ [extracellular] + L-Tyrosine [extracellular] -> H+ [cytosol] + L-Tyrosine [cytosol]

61. Guanosine ion-coupled transport (rxn05204_c)
   H+ [extracellular] + Guanosine [extracellular] -> H+ [cytosol] + Guanosine [cytosol]

62. HISt2 (rxn05299_c)
   H+ [extracellular] + L-Histidine [extracellular] -> H+ [cytosol] + L-Histidine [cytosol]

63. Branched chain amino acid:H+ symporter (Leucine) (rxn05243_c)
   H+ [extracellular] + L-Leucine [extracellular] -> H+ [cytosol] + L-Leucine [cytosol]

64. Heme transport via ABC system (rxn05148_c)
   H2O [cytosol] + ATP [cytosol] + Heme [extracellular] -> ADP [cytosol] + Phosphate [cytosol] + Heme [cytosol] + H+ [cytosol]

65. NADP transporter (rxn13360_c)
   NADP [extracellular] -> NADP [cytosol]

66. Branched chain amino acid:H+ symporter (Isoleucine) (rxn05244_c)
   H+ [extracellular] + L-Isoleucine [extracellular] -> H+ [cytosol] + L-Isoleucine [cytosol]

67. spermidine transport via ABC system (rxn05175_c), EC 3.6.3.31
   H2O [cytosol] + ATP [cytosol] + Spermidine [extracellular] -> ADP [cytosol] + Phosphate [cytosol] + H+ [cytosol] + Spermidine [cytosol]

68. 4-Hydroxybenzoate transport via proton symport (rxn12549_c)
   H+ [extracellular] + 4-Hydroxybenzoate [extracellular] -> H+ [cytosol] + 4-Hydroxybenzoate [cytosol]

69. PHEt6 (rxn05306_c), EC 2.A.3.1.-
   L-Phenylalanine [extracellular] + H+ [extracellular] -> L-Phenylalanine [cytosol] + H+ [cytosol]

70. S-Adenosyl-L-homocysteine transporter (rxn13778_c)
   S-Ribosylhomocysteine [extracellular] -> S-Ribosylhomocysteine [cytosol]

71. Menaquinone transport (rxn12664_c)
   Menaquinone 7 [extracellular] -> Menaquinone 7 [cytosol]

72. L-valine transport in via proton symport (rxn05669_c)
   H+ [extracellular] + L-Valine [extracellular] -> H+ [cytosol] + L-Valine [cytosol]

73. sulfate transport in via proton symport (rxn05651_c), EC 2.A.53.-.-
   Sulfate [extracellular] + H+ [extracellular] -> Sulfate [cytosol] + H+ [cytosol]

74. Octadecanoate transport via proton symport (rxn10161_c)
   H+ [extracellular] + ocdca [extracellular] -> H+ [cytosol] + ocdca [cytosol]

75. L-tryptophan transport in via proton symport (rxn05663_c), EC 2.A.3.1.-
   L-Tryptophan [extracellular] + H+ [extracellular] -> L-Tryptophan [cytosol] + H+ [cytosol]

76. CoA transporter (rxn10832_c)
   CoA [extracellular] -> CoA [cytosol]

77. calcium transport in/out via proton antiporter (rxn05514_c), EC 2.A.19.-.-
   Ca2+ [extracellular] + H+ [cytosol] -> Ca2+ [cytosol] + H+ [extracellular]

78. folate transport via proton simport (rxn05255_c)
   H+ [extracellular] + Folate [extracellular] -> H+ [cytosol] + Folate [cytosol]

79. Copper transport via ABC system (rxn10481_c)
   H2O [cytosol] + ATP [cytosol] + Cu2+ [extracellular] -> ADP [cytosol] + Phosphate [cytosol] + Cu2+ [cytosol] + H+ [cytosol]
   Genes: 557436_._4_._peg_._1441 or 557436_._4_._peg_._1442 or 557436_._4_._peg_._187 or 557436_._4_._peg_._444

80. Copper-transporting ATPase (rxn05528_c), EC 3.6.3.-, 3.6.3.4, 3.A.3.-.-
   H2O [cytosol] + ATP [cytosol] + Cu2+ [cytosol] -> ADP [cytosol] + Phosphate [cytosol] + Cu2+ [extracellular] + H+ [cytosol]
   Genes: 557436_._4_._peg_._1441 or 557436_._4_._peg_._1442 or 557436_._4_._peg_._187 or 557436_._4_._peg_._444

81. Mg2+-importing ATPase (rxn10571_c), EC 3.6.3.2, 7.2.2.m
   H2O [cytosol] + ATP [cytosol] + Mg [extracellular] -> ADP [cytosol] + Phosphate [cytosol] + H+ [cytosol] + Mg [cytosol]

82. magnesium transport in/out via permease (no H+) (rxn05616_c), EC 1.A.35.-.-
   Mg [cytosol] <-> Mg [extracellular]
   Genes: 557436_._4_._peg_._1844

Genes: 557436_._4_._peg_._520, 557436_._4_._peg_._1211, 557436_._4_._peg_._1603, 557436_._4_._peg_._201, 557436_._4_._peg_._199, 557436_._4_._peg_._1441, 557436_._4_._peg_._1442, 557436_._4_._peg_._187, 557436_._4_._peg_._444, 557436_._4_._peg_._105, 557436_._4_._peg_._1315, 557436_._4_._peg_._1338, 557436_._4_._peg_._473, 557436_._4_._peg_._1789, 557436_._4_._peg_._494, 557436_._4_._peg_._810, 557436_._4_._peg_._1426, 557436_._4_._peg_._1397, 557436_._4_._peg_._1561, 557436_._4_._peg_._1854, 557436_._4_._peg_._462, 557436_._4_._peg_._463, 557436_._4_._peg_._898, 557436_._4_._peg_._1581, 557436_._4_._peg_._1582, 557436_._4_._peg_._1583, 557436_._4_._peg_._1584, 557436_._4_._peg_._521, 557436_._4_._peg_._226, 557436_._4_._peg_._1689, 557436_._4_._peg_._1846, 557436_._4_._peg_._772, 557436_._4_._peg_._418, 557436_._4_._peg_._165, 557436_._4_._peg_._1544, 557436_._4_._peg_._1515, 557436_._4_._peg_._208, 557436_._4_._peg_._1683, 557436_._4_._peg_._173, 557436_._4_._peg_._1571, 557436_._4_._peg_._1881, 557436_._4_._peg_._1844, 557436_._4_._peg_._1024, 557436_._4_._peg_._514, 557436_._4_._peg_._747, 557436_._4_._peg_._476, 557436_._4_._peg_._104, 557436_._4_._peg_._1526, 557436_._4_._peg_._561, 557436_._4_._peg_._1680, 557436_._4_._peg_._1681, 557436_._4_._peg_._243